Path2Models BMID000000142208: Cysteine and methionine metabolism
Organism: Streptococcus suis SC070731
23 reactions and 19 genes.
The model assigns no subsystems; reactions are grouped by the KEGG pathway of their KEGG reaction, so a group may be only a fragment of its pathway. Arrows are two-way because the pipeline did not curate directions.

1. ATP:L-aspartate 4-phosphotransferase (MNXR861_i), EC 2.7.2.4
   ATP + L-aspartate(1-) <-> 4-phosphonato-L-aspartic acid(2-) + ADP  (intracellular)
   Genes: NJAUSS_1670
   KEGG R00480

2. L-Aspartate-4-semialdehyde:NADP+ oxidoreductase (phosphorylating) (MNXR832_i), EC 1.2.1.11
   H(+) + 4-phosphonato-L-aspartic acid(2-) + NADPH <-> L-aspartate 4-semialdehyde + NADP(+) + phosphate  (intracellular)
   Genes: NJAUSS_0770
   KEGG R02291

3. L-Homoserine:NAD+ oxidoreductase (MNXR3044_i), EC 1.1.1.3
   H(+) + NADH(2-) + L-aspartate 4-semialdehyde <-> L-homoserine zwitterion + NAD(+)  (intracellular)
   Genes: NJAUSS_0844
   KEGG R01773

4. L-homoserine:NADP+ oxidoreductase (MNXR3045_i), EC 1.1.1.3
   H(+) + L-aspartate 4-semialdehyde + NADPH <-> L-homoserine zwitterion + NADP(+)  (intracellular)
   Genes: NJAUSS_0844
   KEGG R01775

5. Succinyl-CoA:L-homoserine O-succinyltransferase (MNXR3051_i), EC 2.3.1.46
   CoA + O-succinyl-L-homoserinate(1-) <-> L-homoserine zwitterion + succinyl-CoA(5-)  (intracellular)
   Genes: NJAUSS_1204
   KEGG R01777

6. 3-Mercaptolactate:NAD+ oxidoreductase (MNXR31849_i), EC 1.1.1.27
   H(+) + NADH(2-) + 3-mercaptopyruvate <-> NAD(+) + 3-Mercaptolactate  (intracellular)
   Genes: NJAUSS_1002
   KEGG R03104

7. Methylthioadenosine methylthioribohydrolase (MNXR55735_i), EC 3.2.2.16, 3.2.2.9
   adenine + 5-S-methyl-5-thio-alpha-D-ribofuranose <-> 5'-S-methyl-5'-thioadenosine + H2O  (intracellular)
   Genes: NJAUSS_1460
   KEGG R01401

8. L-cystathionine L-homocysteine-lyase (deaminating; pyruvate-forming) (MNXR1361_i), EC 4.4.1.8
   H2O + L-cystathionine dizwitterion <-> homocysteine zwitterion + NH4(+) + pyruvate  (intracellular)
   Genes: NJAUSS_1442
   KEGG R01286

9. 5-Methyltetrahydropteroyltri-L-glutamate:L-homocysteine S-methyltransferase (MNXR7613_i), EC 2.1.1.14
   homocysteine zwitterion + 5-methyltetrahydropteroyltri-L-glutamate(4-) <-> tetrahydropteroyltri-L-glutamate(4-) + L-methionine zwitterion  (intracellular)
   Genes: NJAUSS_1638 or NJAUSS_1867
   KEGG R04405

10. ATP:L-methionine S-adenosyltransferase (MNXR3487_i), EC 2.5.1.6
   H2O + ATP + L-methionine zwitterion <-> diphosphate(3-) + S-adenosyl-L-methionine + phosphate  (intracellular)
   Genes: NJAUSS_0635 or NJAUSS_1499
   KEGG R00177

11. S-Adenosyl-L-methionine:DNA (cytosine-5-)-methyltransferase (MNXR59724_i), EC 2.1.1.37
   H(+) + a DNA 5-methylcytosine + S-adenosyl-L-homocysteine <-> DNA-Cytosines + S-adenosyl-L-methionine  (intracellular)
   Genes: NJAUSS_0563 or NJAUSS_0639
   KEGG R04858

12. S-Adenosyl-L-methionine:L-homocysteine S-methyltransferase (MNXR2929_i), EC 2.1.1.-, 2.1.1.10
   H(+) + S-adenosyl-L-homocysteine + L-methionine zwitterion <-> homocysteine zwitterion + S-adenosyl-L-methionine  (intracellular)
   Genes: NJAUSS_1867 or NJAUSS_1638
   KEGG R00650

13. S-(5-deoxy-D-ribos-5-yl)-L-homocysteine homocysteine-lyase [(4S)-4,5-dihydroxypentan-2,3-dione-forming] (MNXR4623_i), EC 4.4.1.21
   homocysteine zwitterion + (S)-4,5-dihydroxypentane-2,3-dione <-> S-(5-deoxy-D-ribos-5-yl)-L-homocysteine zwitterion  (intracellular)
   Genes: NJAUSS_0388
   KEGG R01291

14. S-Adenosyl-L-homocysteine homocysteinylribohydrolase (MNXR579_i), EC 3.2.2.9
   adenine + S-(5-deoxy-D-ribos-5-yl)-L-homocysteine zwitterion <-> S-adenosyl-L-homocysteine + H2O  (intracellular)
   Genes: NJAUSS_1460
   KEGG R00194

15. O-acetyl-L-homoserine:hydrogen sulfide S-(3-amino-3-carboxypropyl)transferase (MNXR30666_i), EC 2.5.1.49, 4.2.99.10, 4.2.99.8
   O-acetyl-L-homoserine zwitterion + hydrogen sulfide <-> homocysteine zwitterion + acetate  (intracellular)
   Genes: NJAUSS_0966
   KEGG R01287

16. O3-acetyl-L-serine:hydrogen-sulfide 2-amino-2-carboxyethyltransferase (MNXR30965_i), EC 2.5.1.47, 2.5.1.49, 2.5.1.65, 4.2.99.8
   acetate + L-cysteine zwitterion <-> O-acetyl-L-serine zwitterion + hydrogen sulfide  (intracellular)
   Genes: NJAUSS_0402
   KEGG R00897

17. acetyl-CoA:L-serine O-acetyltransferase (MNXR4808_i), EC 2.3.1.30
   CoA + O-acetyl-L-serine zwitterion <-> acetyl-CoA(4-) + L-serine  (intracellular)
   Genes: NJAUSS_1774
   KEGG R00586

18. L-Serine hydro-lyase (MNXR4815_i), EC 4.3.1.17
   2-aminoacrylic acid + H2O <-> L-serine  (intracellular)
   Genes: NJAUSS_1988 or NJAUSS_1989
   KEGG R00590

19. L-Cysteine hydrogen-sulfide-lyase (deaminating; pyruvate-forming) (MNXR32753_i), EC 4.1.99.1, 4.4.1.1, 4.4.1.8
   H2O + L-cysteine zwitterion <-> H(+) + NH4(+) + pyruvate + hydrogen sulfide  (intracellular)
   Genes: NJAUSS_1442
   KEGG R00782

20. L-Cystine L-Cysteine-lyase (deaminating) (MNXR1351_i), EC 4.4.1.1, 4.4.1.8
   H2O + L-cystine zwitterion <-> NH4(+) + pyruvate + 3-disulfanyl-L-alanine zwitterion  (intracellular)
   Genes: NJAUSS_1442
   KEGG R02408

21. O-acetyl-L-homoserine acetate-lyase (L-homocysteine forming) (MNXR14935_i), EC 2.5.1.49
   H(+) + thioredoxin + trioxidosulfanidosulfate(1-) + O-acetyl-L-homoserine zwitterion <-> homocysteine zwitterion + thioredoxin disulfide + acetate + HSO(3)(-)  (intracellular)
   Genes: NJAUSS_0966
   KEGG R02026

22. 5-Methyltetrahydrofolate:L-homocysteine S-methyltransferase (MNXR3495_i), EC 2.1.1.13, 2.1.1.14
   L-methionine zwitterion + (6S)-5,6,7,8-tetrahydrofolate <-> homocysteine zwitterion + 5-methyltetrahydrofolate(2-)  (intracellular)
   Genes: NJAUSS_1638 or NJAUSS_1867
   KEGG R00946

23. Trimethylaminoacetate:L-homosysteine S-methyltransferase (MNXR949_i), EC 2.1.1.5
   homocysteine zwitterion + betaine <-> N,N-dimethylglycine zwitterion + L-methionine zwitterion  (intracellular)
   Genes: NJAUSS_1638 or NJAUSS_1867
   KEGG R02821

Genes: NJAUSS_1670, NJAUSS_0770, NJAUSS_0844, NJAUSS_1460, NJAUSS_1442, NJAUSS_1638, NJAUSS_1867, NJAUSS_0635, NJAUSS_1499, NJAUSS_0563, NJAUSS_0639, NJAUSS_0388, NJAUSS_0402, NJAUSS_1774, NJAUSS_1988, NJAUSS_1989, NJAUSS_1002, NJAUSS_1204, NJAUSS_0966